AGORA2 Streptococcus pneumoniae 8190 05: Phenylalanine metabolism
Organism: Streptococcus pneumoniae 8190 05
11 reactions and 12 genes.

1. 3-deoxy-D-arabino-heptulosonate 7-phosphate synthetase, EC 4.1.2.15
   D-Erythrose 4-phosphate + H2O + Phosphoenolpyruvate -> 2-Dehydro-3-deoxy-D-arabino-heptonate 7-phosphate + phosphate  (cytosol)
   Genes: unknown gene and (CN32_RS10915 or CN32_RS10910) and unknown gene

2. 3-dehydroquinate synthase, EC 4.2.3.4
   2-Dehydro-3-deoxy-D-arabino-heptonate 7-phosphate -> 3-Dehydroquinate + phosphate  (cytosol)
   Genes: CN32_RS09375

3. 3-dehydroquinate dehydratase, irreversible, EC 4.2.1.10
   3-Dehydroquinate -> 3-Dehydroshikimate + H2O  (cytosol)
   Genes: CN32_RS09385

4. shikimate dehydrogenase, EC 1.1.1.25
   3-Dehydroshikimate + H+ + NADPH <-> NADP+ + Shikimate  (cytosol)
   Genes: CN32_RS09380

5. shikimate kinase, EC 2.7.1.71
   ATP + Shikimate -> ADP + H+ + Shikimate 5-phosphate  (cytosol)
   Genes: 760867.3.1264_1.peg

6. 3-phosphoshikimate 1-carboxyvinyltransferase, EC 2.5.1.19
   Phosphoenolpyruvate + Shikimate 5-phosphate <-> 5-O-(1-Carboxyvinyl)-3-phosphoshikimate + phosphate  (cytosol)
   Genes: 760867.3.1265.peg

7. chorismate synthase, EC 4.2.3.5
   5-O-(1-Carboxyvinyl)-3-phosphoshikimate -> chorismate + phosphate  (cytosol)
   Genes: 760867.3.1268_9.peg

8. chorismate mutase, EC 5.4.99.5
   chorismate -> Prephenate  (cytosol)
   Genes: 760867.3.1238_10.peg

9. L-arogenate:2-oxoglutarate aminotransferase, EC 2.6.1.57
   L-Arogenate + Oxaloacetate <-> L-aspartate + Prephenate  (cytosol)
   Genes: 760867.3.1434_21.peg or 760867.3.53_18.peg

10. prephenate dehydratase, EC 4.2.1.51
   H+ + Prephenate -> CO2 + H2O + keto-phenylpyruvate  (cytosol)
   Genes: 760867.3.1263_13.peg

11. Phenylalanine Transaminase, EC 2.6.1.1, 2.6.1.42, 2.6.1.5, 2.6.1.57, 2.6.1.58, 2.6.1.9
   2-Oxoglutarate + L-phenylalanine <-> L-glutamate + keto-phenylpyruvate  (cytosol)
   Genes: 760867.3.1434_21.peg or 760867.3.53_18.peg

Genes: 760867.3.1238_10.peg, 760867.3.1268_9.peg, CN32_RS10915, CN32_RS10910, CN32_RS09375, CN32_RS09385, 760867.3.1434_21.peg, 760867.3.53_18.peg, 760867.3.1263_13.peg, 760867.3.1265.peg, CN32_RS09380, 760867.3.1264_1.peg